Organism: Mus musculus
Category: Metabolite Pathway / Metabolic

Summary
A triglyceride (TG, triacylglycerol, TAG, or triacylglyceride) is an ester derived from glycerol and three fatty acids. Triglycerides are the main constituents of body fat in humans and other animals, as well as vegetable fat. They are also present in the blood to enable the bidirectional transference of adipose fat and blood glucose from the liver, and are a major component of human skin oils. (Wikipedia) De novo biosynthesis of triglycerides is also known as the phosphatidic acid pathway, and it is mainly associated with the liver and adipose tissue. All membrane-localized enzymes are coloured dark green in the image. First, dihydroxyacetone phosphate (or glycerone phosphate) from glycolysis is used by the cytosolic enzyme glycerol-3-phosphate dehydrogenase [NAD(+)] to synthesize sn-glycerol 3-phosphate. Second, the mitochondrial outer membrane enzyme glycerol-3-phosphate acyltransferase esterifies an acyl-group to the sn-1 position of sn-glycerol 3-phosphate to form 1-acyl-sn-glycerol 3-phosphate (lysophosphatidic acid or LPA). The next three steps are localized to the endoplasmic reticulum membrane. The enzyme 1-acyl-sn-glycerol-3-phosphate acyltransferase converts LPA into phosphatidic acid (1,2-diacyl-sn-glycerol 3-phosphate) by esterifying an acyl-group to the sn-2 position of the glycerol backbone. Next, magnesium-dependent phosphatidate phosphatase catalyzes the conversion of phosphatidic acid into diacylglycerol. Last, the enzyme diacylglycerol O-acyltransferase synthesizes triacylglycerol from diacylglycerol and a fatty acyl-CoA.

Reactions among these elements
1. Dihydroxyacetone phosphate + NADH => Glycerol 3-phosphate + NAD; catalysed by Glycerol-3-phosphate dehydrogenase [NAD(+)], cytoplasmic (Gpd1)
2. Anteisoheneicosanoyl-CoA + Glycerol 3-phosphate => Coenzyme A + LysoPA(a-21:0/0:0); catalysed by Glycerol-3-phosphate acyltransferase (Gpam)
3. LysoPA(a-21:0/0:0) + Isodocosanoyl-CoA => Coenzyme A + PA(a-21:0/i-22:0); catalysed by 1-Acyl-sn-glycerol-3-phosphate acyltransferase (Agpat2)
4. PA(a-21:0/i-22:0) + Water => DG(a-21:0/i-22:0/0:0) + Phosphate; catalysed by Phosphatidate phosphatase (Lpin1)
5. DG(a-21:0/i-22:0/0:0) + Decanoyl-CoA => TG(a-21:0/i-22:0/10:0) + Coenzyme A; catalysed by Diacylglycerol O-acyltransferase

Proteins
Glycerol-3-phosphate dehydrogenase [NAD(+)], cytoplasmic (Gpd1, P13707)

Metabolites
Anteisoheneicosanoyl-CoA; Coenzyme A; Decanoyl-CoA; DG(a-21:0/i-22:0/0:0); Dihydroxyacetone phosphate; Glycerol 3-phosphate; Hydrogen Ion; Isodocosanoyl-CoA; LysoPA(a-21:0/0:0); NAD; NADH; PA(a-21:0/i-22:0); Phosphate; TG(a-21:0/i-22:0/10:0); Water

References
PMID 3027100, PMID 3755721, PMID 3015943, PMID 1721057, PMID 16682971, PMID 16141072, PMID 9299423, PMID 14656967, PMID 15367102, PMID 11792863, PMID 11138012, PMID 9789033

Pathway: De Novo Triacylglycerol Biosynthesis TG(a-21:0/i-22:0/10:0) (SMP0146668)